Cardiolipin Biosynthesis CL(a-13:0/i-15:0/i-16:0/i-12:0)[rac] (SMP0396475)

Organism: Homo sapiens
Category: Metabolite Pathway / Metabolic

Summary:
Cardiolipin (CL) is an important component of the inner mitochondrial membrane where it constitutes about 20% of the total lipid composition. It is essential for the optimal function of numerous enzymes that are involved in mitochondrial energy metabolism (Wikipedia). Cardiolipin biosynthesis occurs mainly in the mitochondria, but there also exists an alternative synthesis route for CDP-diacylglycerol that takes place in the endoplasmic reticulum. This second route may supplement this pathway. All membrane-localized enzymes are coloured dark green in the image. First, dihydroxyacetone phosphate (or glycerone phosphate) from glycolysis is used by the cytosolic enzyme glycerol-3-phosphate dehydrogenase [NAD(+)] to synthesize sn-glycerol 3-phosphate. Second, the mitochondrial outer membrane enzyme glycerol-3-phosphate acyltransferase esterifies an acyl-group to the sn-1 position of sn-glycerol 3-phosphate to form 1-acyl-sn-glycerol 3-phosphate (lysophosphatidic acid or LPA). Third, the enzyme 1-acyl-sn-glycerol-3-phosphate acyltransferase converts LPA into phosphatidic acid (PA or 1,2-diacyl-sn-glycerol 3-phosphate) by esterifying an acyl-group to the sn-2 position of the glycerol backbone. PA is then transferred to the inner mitochondrial membrane to continue cardiolipin synthesis. Fourth, magnesium-dependent phosphatidate cytidylyltransferase catalyzes the conversion of PA into CDP-diacylglycerol. Fifth, CDP-diacylglycerol--glycerol-3-phosphate 3-phosphatidyltransferase synthesizes phosphatidylglycerophosphate (PGP). Sixth, phosphatidylglycerophosphatase and protein-tyrosine phosphatase dephosphorylates PGP to form phosphatidylglycerol (PG). Last, cardiolipin synthase catalyzes the synthesis of cardiolipin by transferring a phosphatidyl group from a second CDP-diacylglycerol to PG. It requires a divalent metal cation cofactor.

Proteins:
Glycerol-3-phosphate dehydrogenase [NAD(+)], cytoplasmic (GPD1, P21695); 1-Acyl-sn-glycerol-3-phosphate acyltransferase epsilon (AGPAT5, Q9NUQ2); Phosphatidate cytidylyltransferase 2 (CDS2, O95674); CDP-diacylglycerol--glycerol-3-phosphate 3-phosphatidyltransferase, mitochondrial (PGS1, Q32NB8); Phosphatidylglycerophosphatase and protein-tyrosine phosphatase 1 (PTPMT1, Q8WUK0); Cardiolipin synthase (CRLS1, Q9UJA2); Glycerol-3-phosphate acyltransferase

Genes in the diagram:
GPAM

Metabolites:
Anteisotridecanoyl-CoA; CDP-DG(a-13:0/i-15:0); CDP-DG(i-16:0/i-12:0); Coenzyme A; Cytidine monophosphate; Cytidine triphosphate; Dihydroxyacetone phosphate; Glycerol 3-phosphate; Hydrogen Ion; Isopentadecanoyl-CoA; LysoPA(a-13:0/0:0); NAD; NADH; PA(a-13:0/i-15:0); PG(16:0/16:0); PGP(a-13:0/i-15:0); Phosphate; Pyrophosphate; Water

Reactions among these elements:
1. Dihydroxyacetone phosphate + NADH => Glycerol 3-phosphate + NAD; enzyme: Glycerol-3-phosphate dehydrogenase [NAD(+)], cytoplasmic (GPD1)
2. Anteisotridecanoyl-CoA + Glycerol 3-phosphate => Coenzyme A + LysoPA(a-13:0/0:0); enzyme: Glycerol-3-phosphate acyltransferase (GPAM)
3. LysoPA(a-13:0/0:0) + Isopentadecanoyl-CoA => PA(a-13:0/i-15:0) + Coenzyme A; enzyme: 1-Acyl-sn-glycerol-3-phosphate acyltransferase epsilon (AGPAT5)
4. Cytidine triphosphate + PA(a-13:0/i-15:0) => Pyrophosphate + CDP-DG(a-13:0/i-15:0); enzyme: Phosphatidate cytidylyltransferase 2 (CDS2)
5. CDP-DG(a-13:0/i-15:0) + Glycerol 3-phosphate => PGP(a-13:0/i-15:0) + Cytidine monophosphate; enzyme: CDP-diacylglycerol--glycerol-3-phosphate 3-phosphatidyltransferase, mitochondrial (PGS1)

References:
PMID 16678169, PMID 21173190, PMID 18238778, PMID 16460752, PMID 24549054, PMID 7772607, PMID 14702039, PMID 17974005